One subsystem of Clostridium_beijerincki_beijerinckii_NCIMB_8052_SEED_model (yw595/SEED), a genome-scale metabolic model of Clostridium beijerinckii NCIMB 8052: 6 reactions and 5 genes.

reaction | equation | compartment | EC | gene rule | PMID
ATP:pyridoxal 5'-phosphotransferase | ATP + Pyridoxal <-> ADP + Pyridoxal phosphate | cytosol | 2.7.1.35 | peg.1822 | -
D-erythrose 4-phosphate:NAD+ oxidoreductase | H2O + NAD + D-Erythrose4-phosphate <-> NADH + 2 H+ + 4-Phosphoerythronate | cytosol | 1.2.1.72 | peg.594 | -
ATP:pyridoxal 5'-phosphotransferase | ATP + PM <-> ADP + Pyridoxamine phosphate | cytosol | 2.7.1.35 | peg.1822 | -
ATP:pyridoxal 5'-phosphotransferase | ATP + Pyridoxol <-> ADP + Pyridoxine phosphate | cytosol | 2.7.1.-, 2.7.1.35 | peg.1822 | -
O-Phospho-4-hydroxy-L-threonine:2-oxoglutarate aminotransferase | 2-Oxoglutarate + 4-(Phosphonooxy)-threonine <-> L-Glutamate + 2-Oxo-3-hydroxy-4-phosphobutanoate | cytosol | 2.6.1.52 | peg.75 | -
rxn05144 | L-Glutamine + Glyceraldehyde3-phosphate + D-Ribulose5-phosphate -> 3 H2O + Phosphate + Pyridoxal phosphate + L-Glutamate + 2 H+ | cytosol | - | peg.4955 and peg.4956 | -

Genes: peg.1822, peg.594, peg.75, peg.4955, peg.4956

Subsystem: Pyridoxin (Vitamin B6) Biosynthesis